Amino acids and related molecules in an organism or community that the file does not name
Subsystem of NT5008 (franciscozorrilla/melanie_screen_GEMs), a genome-scale metabolic model of an organism or community that the file does not name. It holds 4 reactions and 2 genes.
The model file names no subsystems; reactions are grouped by the subsystem or pathway that their identifiers have in BiGG, VMH, KEGG or MetaCyc, so a group may be only a fragment of its pathway.

- Reduced thioredoxin + L methionine R oxide => H2O + L-Methionine + Oxidized thioredoxin in the cytosol. L methionine R oxide reductase  trdrd, no gene assigned.
- Reduced thioredoxin + L Methionine S oxide => H2O + L-Methionine + Oxidized thioredoxin in the cytosol. L methionine S oxide reductase  trdrd (EC 1.8.4.13, 1.8.4.14), no gene assigned.
- Carbamoyl phosphate + L Ornithine <=> L-Citrulline + H+ + Phosphate in the cytosol. Ornithine carbamoyltransferase (EC 2.1.3.3), encoded by NZ_AAXG02000010_1_61.
- H+ + H2O + 1-(5-Phosphoribosyl)-AMP => 1-(5-Phosphoribosyl)-5-[(5-phosphoribosylamino)methylideneamino]imidazole-4-carboxamide in the cytosol. Phosphoribosyl AMP cyclohydrolase (EC 3.5.4.19), encoded by NZ_AAXG02000042_1_44.